# Exopolysaccharide biosynthesis - Achromobacter sp. PD1
KEGG pathway acpd00543
Organism: Achromobacter sp. PD1 (Prokaryotes > Bacteria > Betaproteobacteria > Achromobacter)
The steps and any description are KEGG's general ones. This genome's genes are matched to them by orthology.
Only part of this genome's gene assignments is listed here.
Class: Metabolism > Glycan biosynthesis and metabolism

[Genes]
- epsC (ACM1PE_18430): serine O-acetyltransferase [K00640; EC 2.3.1.30]
